# Cardiolipin Biosynthesis CL(i-12:0/a-15:0/a-15:0/i-16:0)[rac] (SMP0362608)

Organism: Homo sapiens
Category: Metabolite Pathway / Metabolic

## Reactions among these elements
1. Dihydroxyacetone phosphate + NADH => Glycerol 3-phosphate + NAD; catalyst: Glycerol-3-phosphate dehydrogenase [NAD(+)], cytoplasmic (GPD1)
2. Isododecanoyl-CoA + Glycerol 3-phosphate => Coenzyme A + LysoPA(i-12:0/0:0); catalyst: Glycerol-3-phosphate acyltransferase (GPAM)
3. LysoPA(i-12:0/0:0) + Anteisopentadecanoyl-CoA => PA(i-12:0/a-15:0) + Coenzyme A; catalyst: 1-Acyl-sn-glycerol-3-phosphate acyltransferase epsilon (AGPAT5)
4. Cytidine triphosphate + PA(i-12:0/a-15:0) => Pyrophosphate + CDP-DG(i-12:0/a-15:0); catalyst: Phosphatidate cytidylyltransferase 2 (CDS2)
5. CDP-DG(i-12:0/a-15:0) + Glycerol 3-phosphate => PGP(i-12:0/a-15:0) + Cytidine monophosphate; catalyst: CDP-diacylglycerol--glycerol-3-phosphate 3-phosphatidyltransferase, mitochondrial (PGS1)

## Proteins
Glycerol-3-phosphate dehydrogenase [NAD(+)], cytoplasmic (GPD1, P21695); 1-Acyl-sn-glycerol-3-phosphate acyltransferase epsilon (AGPAT5, Q9NUQ2); Phosphatidate cytidylyltransferase 2 (CDS2, O95674); CDP-diacylglycerol--glycerol-3-phosphate 3-phosphatidyltransferase, mitochondrial (PGS1, Q32NB8); Phosphatidylglycerophosphatase and protein-tyrosine phosphatase 1 (PTPMT1, Q8WUK0); Cardiolipin synthase (CRLS1, Q9UJA2); Glycerol-3-phosphate acyltransferase

## Genes in the diagram
GPAM

## Metabolites
Anteisopentadecanoyl-CoA; CDP-DG(a-15:0/i-16:0); CDP-DG(i-12:0/a-15:0); Coenzyme A; Cytidine monophosphate; Cytidine triphosphate; Dihydroxyacetone phosphate; Glycerol 3-phosphate; Hydrogen Ion; Isododecanoyl-CoA; LysoPA(i-12:0/0:0); NAD; NADH; PA(i-12:0/a-15:0); PG(16:0/16:0); PGP(i-12:0/a-15:0); Phosphate; Pyrophosphate; Water

## Description
Cardiolipin (CL) is an important component of the inner mitochondrial membrane where it constitutes about 20% of the total lipid composition. It is essential for the optimal function of numerous enzymes that are involved in mitochondrial energy metabolism (Wikipedia). Cardiolipin biosynthesis occurs mainly in the mitochondria, but there also exists an alternative synthesis route for CDP-diacylglycerol that takes place in the endoplasmic reticulum. This second route may supplement this pathway. All membrane-localized enzymes are coloured dark green in the image. First, dihydroxyacetone phosphate (or glycerone phosphate) from glycolysis is used by the cytosolic enzyme glycerol-3-phosphate dehydrogenase [NAD(+)] to synthesize sn-glycerol 3-phosphate. Second, the mitochondrial outer membrane enzyme glycerol-3-phosphate acyltransferase esterifies an acyl-group to the sn-1 position of sn-glycerol 3-phosphate to form 1-acyl-sn-glycerol 3-phosphate (lysophosphatidic acid or LPA). Third, the enzyme 1-acyl-sn-glycerol-3-phosphate acyltransferase converts LPA into phosphatidic acid (PA or 1,2-diacyl-sn-glycerol 3-phosphate) by esterifying an acyl-group to the sn-2 position of the glycerol backbone. PA is then transferred to the inner mitochondrial membrane to continue cardiolipin synthesis. Fourth, magnesium-dependent phosphatidate cytidylyltransferase catalyzes the conversion of PA into CDP-diacylglycerol. Fifth, CDP-diacylglycerol--glycerol-3-phosphate 3-phosphatidyltransferase synthesizes phosphatidylglycerophosphate (PGP). Sixth, phosphatidylglycerophosphatase and protein-tyrosine phosphatase dephosphorylates PGP to form phosphatidylglycerol (PG). Last, cardiolipin synthase catalyzes the synthesis of cardiolipin by transferring a phosphatidyl group from a second CDP-diacylglycerol to PG. It requires a divalent metal cation cofactor.

## References
PMID 16678169, PMID 21173190, PMID 22409430, PMID 18238778, PMID 16460752, PMID 24549054, PMID 7772607, PMID 14702039, PMID 17974005